Gut microbiome atlas model msp_1331: Terpenoid backbone biosynthesis
Organism: Hafnia paralvei (metagenomic species pangenome msp_1331)
16 reactions.
The model file names no subsystems; reactions are grouped by the subsystem or pathway that their identifiers have in BiGG, VMH, KEGG or MetaCyc, so a group may be only a fragment of its pathway.

reaction | equation | compartment | EC | gene rule | PMID
rxn01500: (R)-Mevalonate:NAD+ oxidoreductase (CoA-acetylating) | 2 NAD + CoA + Mevalonic acid ⇌ 2 NADH + 2 H+ + HMG-CoA | cytosol | 1.1.1.88 | - | -
rxn02322: ATP:(R)-5-phosphomevalonate phosphotransferase | ATP + 5-phosphomevalonate ⇌ ADP + 5-diphosphomevalonate | cytosol | 2.7.4.2 | - | -
rxn00829: ATP:(R)-5-diphosphomevalonate carboxy-lyase (dehydrating) | ATP + 5-diphosphomevalonate → ADP + Phosphate + CO2 + Isopentenyldiphosphate | cytosol | 4.1.1.33 | - | -
rxn00830: Isopentenyl-diphosphate delta3-delta2-isomerase | Isopentenyldiphosphate ⇌ DMAPP | cytosol | 5.3.3.2 | - | -
rxn01213: Dimethylallyl-diphosphate:isopentenyl-diphosphate | Isopentenyldiphosphate + DMAPP → PPi + Geranyldiphosphate | cytosol | 2.5.1.1, 2.5.1.10, 2.5.1.29 | - | -
rxn01466: Geranyl-diphosphate:isopentenyl-diphosphate geranyltrans-transferase | Isopentenyldiphosphate + Geranyldiphosphate → PPi + Farnesyldiphosphate | cytosol | 2.5.1.1, 2.5.1.10, 2.5.1.29 | - | -
rxn01486: trans,trans-Farnesyl-diphosphate:isopentenyl-diphosphate | Isopentenyldiphosphate + Farnesyldiphosphate → PPi + Geranylgeranyl diphosphate | cytosol | 2.5.1.29 | - | -
rxn10785: decaprenyl synthase | 7 Isopentenyldiphosphate + Farnesyldiphosphate → 7 PPi + all trans Decaprenyl diphosphate | cytosol | 2.5.1.91 | - | -
rxn04308: di-trans,poly-cis-Decaprenyl-diphosphate:isopentenyl-diphosphate | 7 Isopentenyldiphosphate + trans,trans,cis-Geranylgeranyl diphosphate → 7 PPi + Bactoprenyl diphosphate | cytosol | 2.5.1.31 | - | -
rxn03907: CTP: 2-C-Methyl-D-erythritol 4-phosphate cytidylyltransferase | CTP + 2-C-methyl-D-erythritol4-phosphate ⇌ PPi + 4--cytidine5-diphospho-2-C-methyl-D-erythritol | cytosol | 2.7.7.60 | - | -
rxn03908: ATP: 4-(Cytidine 5'-diphospho)-2-C-methyl-D-erythritol | ATP + 4--cytidine5-diphospho-2-C-methyl-D-erythritol ⇌ ADP + 2-phospho-4--cytidine5-diphospho-2-C-methyl-D-erythritol | cytosol | 2.7.1.148 | - | -
rxn03910: 2-Phospho-4-(cytidine 5'-diphospho)-2-C-methyl-D-erythritol | CMP + 2-C-methyl-D-erythritol2-4-cyclodiphosphate → 2-phospho-4--cytidine5-diphospho-2-C-methyl-D-erythritol | cytosol | 4.6.1.12 | - | -
rxn03958: 1-Deoxy-D-xylulose-5-phosphate isomeroreductase | NADP + 2-C-methyl-D-erythritol4-phosphate ⇌ NADPH + H+ + 1-deoxy-D-xylulose5-phosphate | cytosol | 1.1.1.267 | - | -
rxn14070: (E)-4-hydroxy-3-methylbut-2-en-1-yl-diphosphate:oxidized ferredoxinoxidoreductase (hydrating) | 2-C-methyl-D-erythritol2-4-cyclodiphosphate + 2 Reducedferredoxin ⇌ H2O + 1-Hydroxy-2-methyl-2-butenyl 4-diphosphate + 2 Oxidizedferredoxin | cytosol | 1.17.7.1 | - | -
rxn04113: isopentenyl-diphosphate:NAD(P)+ oxidoreductase | NADPH + H+ + 1-Hydroxy-2-methyl-2-butenyl 4-diphosphate → H2O + NADP + Isopentenyldiphosphate | cytosol | 1.17.1.2 | - | -
rxn08352: 1-hydroxy-2-methyl-2-(E)-butenyl 4-diphosphate reductase (dmpp) | NADH + H+ + 1-Hydroxy-2-methyl-2-butenyl 4-diphosphate → H2O + NAD + DMAPP | cytosol | 1.17.1.2 | - | -